biotin biosynthesis I in Shewanella sp. S7
Subsystem of Shewanella_sp_S7_bc7_testmultiplegenomes (TheMEMOLab/SalmonMicrobialGenomeAtlas_SMGA), a genome-scale metabolic model of Shewanella sp. S7. It holds 8 reactions and 12 genes.
The model file names no subsystems; reactions are grouped by the subsystem or pathway that their identifiers have in BiGG, VMH, KEGG or MetaCyc, so a group may be only a fragment of its pathway.

- 2 S-Adenosyl-L-methionine + L-Cysteine + Dethiobiotin → 2 L-Methionine + L-Alanine + Biotin + 2 5'-Deoxyadenosine in the cytosol. biotin synthase (EC 2.8.1.6), encoded by Shewanella_sp._S7_bc7__testmultiplegenomes.RAST.CDS.4400.
- Malonyl-[acyl-carrier protein] + Malonyl-acp-methyl-ester ⇌ CO2 + ACP + 3-Ketoglutaryl-ACP-methyl-ester in the cytosol. 3 oxo glutaryl acp methyl ester synthase, encoded by Shewanella_sp._S7_bc7__testmultiplegenomes.RAST.CDS.817 or Shewanella_sp._S7_bc7__testmultiplegenomes.RAST.CDS.899 or Shewanella_sp._S7_bc7__testmultiplegenomes.RAST.CDS.2948 or Shewanella_sp._S7_bc7__testmultiplegenomes.RAST.CDS.4198 or Shewanella_sp._S7_bc7__testmultiplegenomes.RAST.CDS.4361 or Shewanella_sp._S7_bc7__testmultiplegenomes.RAST.CDS.2951 or Shewanella_sp._S7_bc7__testmultiplegenomes.RAST.CDS.2965.
- H+ + Nicotinamide adenine dinucleotide phosphate - reduced + 3-Ketoglutaryl-ACP-methyl-ester ⇌ Nicotinamide adenine dinucleotide phosphate + 3-Hydroxyglutaryl-ACP-methyl-ester in the cytosol. 3 oxo glutaryl acp methyl ester reductase (EC 1.1.1.100), encoded by Shewanella_sp._S7_bc7__testmultiplegenomes.RAST.CDS.2949 or Shewanella_sp._S7_bc7__testmultiplegenomes.RAST.CDS.4359.
- 3-Hydroxyglutaryl-ACP-methyl-ester → H2O + Enoylglutaryl-ACP-methyl-esters in the cytosol. RXN 11477c (EC 4.2.1.59), encoded by Shewanella_sp._S7_bc7__testmultiplegenomes.RAST.CDS.4111.
- H+ + Nicotinamide adenine dinucleotide phosphate - reduced + Enoylglutaryl-ACP-methyl-esters ⇌ Nicotinamide adenine dinucleotide phosphate + Glutaryl-ACP-methyl-esters in the cytosol. RXN 11478c (EC 1.3.1.10), encoded by Shewanella_sp._S7_bc7__testmultiplegenomes.RAST.CDS.4257.
- Malonyl-[acyl-carrier protein] + Glutaryl-ACP-methyl-esters → CO2 + ACP + 3-Ketopimeloyl-ACP-methyl-esters in the cytosol. RXN 11479c (EC 2.3.1.41), encoded by Shewanella_sp._S7_bc7__testmultiplegenomes.RAST.CDS.899 or Shewanella_sp._S7_bc7__testmultiplegenomes.RAST.CDS.2951 or Shewanella_sp._S7_bc7__testmultiplegenomes.RAST.CDS.2965 or Shewanella_sp._S7_bc7__testmultiplegenomes.RAST.CDS.2948.
- H+ + Nicotinamide adenine dinucleotide phosphate - reduced + 3-Ketopimeloyl-ACP-methyl-esters ⇌ Nicotinamide adenine dinucleotide phosphate + 3-hydroxypimeloyl-ACP-methyl-esters in the cytosol. 3 oxo pimeloyl acp methyl ester reductase (EC 1.1.1.100), encoded by Shewanella_sp._S7_bc7__testmultiplegenomes.RAST.CDS.2949 or Shewanella_sp._S7_bc7__testmultiplegenomes.RAST.CDS.4359.
- 3-hydroxypimeloyl-ACP-methyl-esters → H2O + Enoylpimeloyl-ACP-methyl-esters in the cytosol. RXN 11481c (EC 4.2.1.59), encoded by Shewanella_sp._S7_bc7__testmultiplegenomes.RAST.CDS.4111.

Genes: Shewanella_sp._S7_bc7__testmultiplegenomes.RAST.CDS.4400, Shewanella_sp._S7_bc7__testmultiplegenomes.RAST.CDS.2949, Shewanella_sp._S7_bc7__testmultiplegenomes.RAST.CDS.4359, Shewanella_sp._S7_bc7__testmultiplegenomes.RAST.CDS.4111, Shewanella_sp._S7_bc7__testmultiplegenomes.RAST.CDS.4257, Shewanella_sp._S7_bc7__testmultiplegenomes.RAST.CDS.899, Shewanella_sp._S7_bc7__testmultiplegenomes.RAST.CDS.2951, Shewanella_sp._S7_bc7__testmultiplegenomes.RAST.CDS.2965, Shewanella_sp._S7_bc7__testmultiplegenomes.RAST.CDS.2948, Shewanella_sp._S7_bc7__testmultiplegenomes.RAST.CDS.817, Shewanella_sp._S7_bc7__testmultiplegenomes.RAST.CDS.4198, Shewanella_sp._S7_bc7__testmultiplegenomes.RAST.CDS.4361